One subsystem of EMBL GEMs Campylobacter curvus 525 92, a genome-scale metabolic model of Campylobacter curvus 525 92: 13 reactions and 8 genes.
The model file names no subsystems; reactions are grouped by the subsystem or pathway that their identifiers have in BiGG, VMH, KEGG or MetaCyc, so a group may be only a fragment of its pathway.

reaction | equation | compartment | EC | gene rule | PMID
ATP synthase (four protons for one ATP) (periplasm) | ADP [cytosol] + Phosphate [cytosol] + 4 H+ [periplasm] → ATP [cytosol] + 3 H+ [cytosol] + H2O [cytosol] | several | 3.6.3.14 | - | -
Cytochrome oxidase bd (ubiquinol-8: 2 protons) | 2 H+ [cytosol] + 0.5 O2 [cytosol] + Ubiquinol-8 [cytosol] → H2O [cytosol] + Ubiquinone-8 [cytosol] + 2 H+ [extracellular space] | several | - | WP_011992897.1 and WP_041743504.1 | -
Cytochrome oxidase bd (ubiquinol-8: 2 protons) (periplasm) | 2 H+ [cytosol] + 0.5 O2 [cytosol] + Ubiquinol-8 [cytosol] → H2O [cytosol] + Ubiquinone-8 [cytosol] + 2 H+ [periplasm] | several | - | WP_011992897.1 and WP_041743504.1 | -
Formate dehydrogenase (quinone-8: 2 protons) | Formate [cytosol] + 3 H+ [cytosol] + Ubiquinone-8 [cytosol] → CO2 [cytosol] + Ubiquinol-8 [cytosol] + 2 H+ [extracellular space] | several | 1.2.2.1 | WP_083236296.1 | -
L-Lactate dehydrogenase (ubiquinone) | L-Lactate + Ubiquinone-8 → Pyruvate + Ubiquinol-8 | cytosol | 1.1.2.3 | WP_009649990.1 | -
NADPH Quinone Reductase (Ubiquinone-8) | H+ + NADPH + Ubiquinone-8 → NADP+ + Ubiquinol-8 | cytosol | - | WP_009651425.1 or WP_011992035.1 | -
Thioredoxin reductase (NADPH) | H+ + NADPH + Oxidized thioredoxin → NADP+ + Reduced thioredoxin | cytosol | 1.8.1.9 | - | -
Cytochrome oxidase bd (menaquinol-8: 2 protons) (periplasm) | 2 H+ [cytosol] + Menaquinol 8 [cytosol] + 0.5 O2 [cytosol] → H2O [cytosol] + Menaquinone 8 [cytosol] + 2 H+ [periplasm] | several | - | WP_011992897.1 and WP_041743504.1 | -
L-Lactate dehydrogenase (menaquinone) | L-Lactate + Menaquinone 8 → Menaquinol 8 + Pyruvate | cytosol | 1.1.2.3 | WP_009649990.1 | -
Trimethylamine N-oxide reductase (menaquinol 8) | Menaquinol 8 [cytosol] + H+ [extracellular space] + Trimethylamine N-oxide [extracellular space] → Menaquinone 8 [cytosol] + H2O [extracellular space] + Trimethylamine [extracellular space] | several | - | WP_009649911.1 and WP_011991769.1 | -
NADPH Quinone Reductase (Menaquinone-8) | H+ + Menaquinone 8 + NADPH → Menaquinol 8 + NADP+ | cytosol | - | WP_009651425.1 or WP_011992035.1 | -
NADPH Quinone Reductase (2-Demethylmenaquinone-8) | 2-Demethylmenaquinone 8 + H+ + NADPH → 2-Demethylmenaquinol 8 + NADP+ | cytosol | - | WP_009651425.1 or WP_011992035.1 | -
Trimethylamine N-oxide reductase (demethylmenaquinol 8) | 2-Demethylmenaquinol 8 [cytosol] + H+ [extracellular space] + Trimethylamine N-oxide [extracellular space] → 2-Demethylmenaquinone 8 [cytosol] + H2O [extracellular space] + Trimethylamine [extracellular space] | several | - | WP_009649911.1 and WP_011991769.1 | -

Subsystem: Oxidative Phosphorylation